One subsystem of iEZ475 (AndrasHartmann/OptPipe), a genome-scale metabolic model of an organism or community that the file does not name: 26 reactions and 24 genes.

1. gpsA
   H+ + Dihydroxyacetone phosphate + NADPH -> NADP+ + Glycerol 3-phosphate  (cytoplasm)
   Genes: gpsA

2. pmmA
   D-Mannose 1-phosphate <-> D-Mannose 6-phosphate  (cytoplasm)
   Genes: pmmA

3. manA
   D-Mannose 6-phosphate <-> D-Fructose 6-phosphate  (cytoplasm)
   Genes: manA

4. nagB
   H2O + D-Glucosamine 6-phosphate <-> D-Fructose 6-phosphate + Ammonia  (cytoplasm)
   Genes: nagB

5. glpK
   ATP C10H12N5O13P3 + Glycerol -> ADP C10H12N5O10P2 + Glycerol 3-phosphate  (cytoplasm)
   Genes: glpK

6. scrB
   H2O + Sucrose 6-phosphate -> D-Glucose 6-phosphate + D-Fructose  (cytoplasm)
   Genes: scrB

7. iolC
   ATP C10H12N5O13P3 + D-Fructose -> H+ + ADP C10H12N5O10P2 + D-Fructose 6-phosphate  (cytoplasm)
   Genes: iolC Closed in the default model.

8. otsA
   D-Glucose 6-phosphate + UDPglucose <-> UDP C9H11N2O12P2 + Alpha,alpha'-Trehalose 6-phosphate  (cytoplasm)
   Genes: otsA

9. otsB
   H2O + Alpha,alpha'-Trehalose 6-phosphate <-> 3 H+ + Phosphate + Trehalose  (cytoplasm)
   Genes: otsB

10. pmmB
   D-Glucose 1-phosphate <-> D-Glucose 6-phosphate  (cytoplasm)
   Genes: pmmB

11. pfkB
   ATP C10H12N5O13P3 + D-Fructose 1-phosphate <-> ADP C10H12N5O10P2 + D-Fructose 1,6-bisphosphate  (cytoplasm)
   Genes: pfkB

12. adhA
   H+ + NADH + Acetaldehyde <-> NAD+ + Ethanol  (cytoplasm)
   Genes: adhA

13. dhaS_1
   H2O + NAD+ + Acetaldehyde -> 2 H+ + NADH + Acetate  (cytoplasm)
   Genes: dhaS_1

14. nagA
   H2O + N-Acetyl-D-glucosamine 6-phosphate <-> Acetate + D-Glucosamine 6-phosphate  (cytoplasm)
   Genes: nagA

15. gam2gam6p
   ATP C10H12N5O13P3 + D-Glucosamine <-> ADP C10H12N5O10P2 + D-Glucosamine 6-phosphate  (cytoplasm) Closed in the default model.

16. rbsK1
   ATP C10H12N5O13P3 + D-Ribose <-> H+ + ADP C10H12N5O10P2 + Alpha-D-Ribose 5-phosphate  (cytoplasm)
   Genes: rbsK1

17. r2.7.1.6
   ATP C10H12N5O13P3 + D-Galactose <-> H+ + ADP C10H12N5O10P2 + Alpha-D-Galactose 1-phosphate  (cytoplasm)
   Genes: r2.7.1.6

18. galE
   UDPglucose <-> UDPgalactose  (cytoplasm)
   Genes: galE

19. gntK
   ATP C10H12N5O13P3 + D-Gluconate <-> H+ + ADP C10H12N5O10P2 + 6-Phospho-D-gluconate  (cytoplasm)
   Genes: gntK

20. prpDBC
   Oxaloacetate + Propionate (n-C3:0) -> Pyruvate + suc  (cytoplasm)
   Genes: prpDBC

21. aradh
   NAD+ + ara <-> H+ + NADH + D-Xylose  (cytoplasm)
   Genes: adradh Closed in the default model.

22. xylB
   ATP C10H12N5O13P3 + D-Xylose -> H+ + ADP C10H12N5O10P2 + D-Xylulose 5-phosphate  (cytoplasm)
   Genes: xylB

23. glgC
   ATP C10H12N5O13P3 + D-Glucose 1-phosphate -> Diphosphate + ADPglucose C16H23N5O15P2  (cytoplasm)
   Genes: glgC

24. glgA
   ADPglucose C16H23N5O15P2 -> ADP C10H12N5O10P2 + Glycogen C6H10O5  (cytoplasm)
   Genes: glgA

25. glgP1
   Phosphate + Glycogen C6H10O5 -> D-Glucose 1-phosphate  (cytoplasm)
   Genes: glgP2

Boundary reactions, cytoplasm, closed by default: Glycogen C6H10O5.

Subsystem: Alternate Carbon Metabolism